blankName (saracardoso/Metabolic_Models): Phosphatidylinositol phosphate metabolism
Organism: Homo sapiens
8 reactions and 9 genes.

- H2O + phosphatidylinositol-4,5-bisphosphate => 1-phosphatidyl-1D-myo-inositol-5-phosphate + Pi in the nucleus. Phosphatidylinositol-3,4-Bisphosphate 4-Phosphatase (EC 3.1.3.66), no gene assigned. PMID 11756679, 7556092, 7567999, 9295334, 9356448. MetaNetX MNXR102717. Closed in the default model.
- 1-phosphatidyl-1D-myo-inositol-5-phosphate + H2O => PI pool + Pi in the nucleus. Phosphatidylinositol-3,4,5-Trisphosphate 3-Phosphatase (EC 3.1.3.67), no gene assigned. PMID 7556092, 9367831. MetaNetX MNXR103512. Closed in the default model.
- H2O + PI pool => H+ + inositol + phosphatidate-LD-PI pool in the cytosol. Phospholipase D (EC 3.1.4.4), encoded by PLD2. PMID 3135804. MetaNetX MNXR103861. Closed in the default model.
- H2O + PI pool => H+ + inositol + phosphatidate-LD-PI pool in the endoplasmic reticulum. Phospholipase D (EC 3.1.4.4), encoded by PLD1. PMID 3135804. MetaNetX MNXR103861. Closed in the default model.
- H2O + phosphatidylinositol-4,5-bisphosphate <=> Pi + 1-phosphatidyl-1D-myo-inositol-5-phosphate in the mitochondria. Phosphatidylinositol-3,4-Bisphosphate 4-Phosphatase (EC 3.1.3.66), encoded by OXSM. PMID 11756679, 7556092, 7567999, 9295334, 9356448. MetaNetX MNXR102717.
- ATP + 1-phosphatidyl-1D-myo-inositol-5-phosphate => ADP + H+ + phosphatidylinositol-4,5-bisphosphate in the mitochondria. 1-Phosphatidylinositol 4-Kinase (EC 2.7.1.67), encoded by PI4KB or PI4KA. PMID 10358929, 11493657, 7961848, 9211928. MetaNetX MNXR102819.
- ATP + phosphatidylinositol-3,5-bisphosphate => ADP + H+ + phosphatidylinositol-3,4,5-trisphosphate in the endoplasmic reticulum. 1-Phosphatidylinositol-4-Phosphate 5-Kinase (EC 2.7.1.68), encoded by PIP4K2A or PIP4K2C or PIP4K2B. PMID 10231032, 10358929, 11493657, 9211928. MetaNetX MNXR103589. Closed in the default model.
- H2O + phosphatidylinositol-3,4,5-trisphosphate => phosphatidylinositol-3,5-bisphosphate + Pi in the endoplasmic reticulum. Phosphatidylinositol-3,4,5-Trisphosphate 3-Phosphatase (EC 3.1.3.67), encoded by TPTE2. PMID 7556092. MetaNetX MNXR103860. Closed in the default model.

Genes: OXSM, PIP4K2A, PIP4K2C, PIP4K2B, PI4KB, PI4KA, TPTE2, PLD2, PLD1